Phenylobacterium-zucineum (paromita98/RECONSTRUCTION-OF-GENOME-SCALE-METABOLIC-MODEL): reductive acetyl coenzyme A pathway I (homoacetogenic bacteria)
Organism: Phenylobacterium zucineum
4 reactions and 3 genes.

- NADP + Formate => CO2 + NADPH in the cytosol. Formate:NADP+ oxidoreductase (EC 1.17.1.10), encoded by NC_011143_1_152182_150575 or NC_011144_1_1905507_1903723.
- ATP + Formate + Tetrahydrofolate => ADP + Phosphate + 10-Formyltetrahydrofolate in the cytosol. Formate:tetrahydrofolate ligase (ADP-forming) (EC 6.3.4.3), no gene assigned.
- H2O + 5-10-Methenyltetrahydrofolate <=> H+ + 10-Formyltetrahydrofolate in the cytosol. 5,10-Methenyltetrahydrofolate 5-hydrolase(decyclizing) (EC 3.5.4.9), encoded by NC_011144_1_2278064_2277186.
- NADP + 5-10-Methylenetetrahydrofolate <=> NADPH + 5-10-Methenyltetrahydrofolate in the cytosol. 5,10-methylenetetrahydrofolate:NADP+ oxidoreductase (EC 1.5.1.5), encoded by NC_011144_1_2278064_2277186.

Genes: NC_011143_1_152182_150575, NC_011144_1_1905507_1903723, NC_011144_1_2278064_2277186